metaCycRxns (SysBioChalmers/RAVEN): 5-aminoimidazole ribonucleotide biosynthesis I
Organism: an organism or community that the file does not name
5 reactions.

1. 5-Phospho-D-ribosylamine:glycine ligase (ADP-forming) (GLYRIBONUCSYN-RXN), EC 6.3.4.13
   5-Phosphoribosylamine + ATP + Glycine => GAR + ADP + H+ + Phosphate

2. 10-Formyltetrahydrofolate:5'-phosphoribosylglycinamide (GART-RXN), EC 2.1.2.2
   GAR + FORMYL-THF-GLU-N <=> N-Formyl-GAR + H+ + H4PteGlun

3. 5'-Phosphoribosylformylglycinamide:L-glutamine amido-ligase (FGAMSYN-RXN), EC 6.3.5.3
   N-Formyl-GAR + ATP + L-Glutamine + H2O => 5'-Phosphoribosylformylglycinamidine + ADP + L-Glutamate + H+ + Phosphate

4. 2-(Formamido)-N1-(5-phosphoribosyl)acetamidine cyclo-ligase (AIRS-RXN), EC 6.3.3.1
   5'-Phosphoribosylformylglycinamidine + ATP => AIR + ADP + H+ + Phosphate

5. 5-Phosphoribosylamine:pyrophosphate phosphoribosyltransferase (PRPPAMIDOTRANS-RXN), EC 2.4.2.14
   5-Phosphoribosylamine + L-Glutamate + PPi <=> L-Glutamine + PRPP + H2O